Alanine and aspartate metabolism in Sarcina nov ERR1022468
Subsystem of AGORA2 Sarcina nov ERR1022468, a genome-scale metabolic model of Sarcina nov ERR1022468, version 2.01. It holds 8 reactions and 11 genes.

reaction | equation | compartment | EC | gene rule | PMID
ALAR: Alanine Racemase | L-alanine ⇌ D-alanine | cytosol | 5.1.1.1 | ERR1022468.contigs.RAST.CDS.3272 | -
ALAALA: D-alanine--D-alanine ligase (EC 6.3.2.4) | 2 D-alanine + ATP → ADP + D-Alanyl-D-alanine + H+ + phosphate | cytosol | 6.3.2.4 | - | -
ARGSL: Argininosuccinate Lyase | N(omega)-(L-Arginino)succinate ⇌ L-arginine + Fumarate | cytosol | 4.3.2.1 | ERR1022468.contigs.RAST.CDS.1035 | -
ARGSS: Argininosuccinate Synthase | L-aspartate + ATP + L-citrulline → AMP + N(omega)-(L-Arginino)succinate + H+ + Diphosphate | cytosol | 6.3.4.5 | ERR1022468.contigs.RAST.CDS.1034 | -
ASNS1: Asparagine Synthase (Glutamine-Hydrolysing) | L-aspartate + ATP + L-glutamine + H2O → AMP + L-asparagine + L-glutamate + H+ + Diphosphate | cytosol | 6.3.5.4 | ERR1022468.contigs.RAST.CDS.1424 or ERR1022468.contigs.RAST.CDS.1247 | -
r0127: L-Asparagine Amidohydrolase / Cyanoamino Acid Metabolism / Nitrogen Metabolism Ec:3.5.1.1 Ec:3.5.1.38 | L-asparagine + H2O → L-aspartate + Ammonium | cytosol | 3.5.1.38 | ERR1022468.contigs.RAST.CDS.2102 | -
ASNS2: asparagine synthetase | L-aspartate + ATP + Ammonium → AMP + L-asparagine + H+ + Diphosphate | cytosol | 6.3.1.1 | ERR1022468.contigs.RAST.CDS.890 | -
ASPTA: Aspartate Transaminase | 2-Oxoglutarate + L-aspartate ⇌ L-glutamate + Oxaloacetate | cytosol | 2.6.1.1 | ERR1022468.contigs.RAST.CDS.2915 or ERR1022468.contigs.RAST.CDS.3209 or ERR1022468.contigs.RAST.CDS.1946 or ERR1022468.contigs.RAST.CDS.3576 | -